A KEGG organism pathway
Organism: Endosymbiont of Euscepes postfasciatus (Prokaryotes > Bacteria > other Gammaproteobacteria > unclassified Gammaproteobacteria)
Projected from a reference pathway through KEGG orthologs, so not all of it need apply to this organism.
Only part of this genome's gene assignments is listed here.

Reactions
  3-Phospho-D-glyceroyl phosphate <=> 3-Phospho-D-glycerate. ATP + 3-Phospho-D-glycerate <=> ADP + 3-Phospho-D-glyceroyl phosphate (R01512, EC 2.7.2.3). Catalysed by phosphoglycerate kinase: pgk (NAREPO1_01240).

This pathway is Glycolysis / Gluconeogenesis - Endosymbiont of Euscepes postfasciatus.
KEGG pathway eeu00010
Class: Metabolism > Carbohydrate metabolism
